Vitamin B2 metabolism in Staphylococcus aureus M1373
Subsystem of AGORA2 Staphylococcus aureus M1373, a genome-scale metabolic model of Staphylococcus aureus M1373, version 2.01. It holds 14 reactions and 13 genes.

1. 3,4-Dihydroxy-2-butanone-4-phosphate synthase, EC 4.1.99.12
   D-ribulose 5-phosphate(2-) -> 3,4-dihydroxy-2-butanone 4-phosphate + Formate + proton  (cytosol)
   Genes: 1158491.3.2242_6.peg
   MetaNetX MNXR26412

2. riboflavin synthase, EC 2.5.1.9
   4-(1-D-Ribitylamino)-5-aminouracil + 3,4-dihydroxy-2-butanone 4-phosphate -> 6,7-Dimethyl-8-(1-D-ribityl)lumazine + 2 Water + hydrogenphosphate  (cytosol)
   Genes: 1158491.3.2241_8.peg
   MetaNetX MNXR82301

3. riboflavin synthase, EC 2.5.1.9
   2 6,7-Dimethyl-8-(1-D-ribityl)lumazine -> 4-(1-D-Ribitylamino)-5-aminouracil + Riboflavin  (cytosol)
   Genes: 1158491.3.2243_10.peg
   MetaNetX MNXR84099

4. Riboflavin Kinase, EC 2.7.1.26
   ATP + Riboflavin -> ADP + FMN + proton  (cytosol)
   Genes: 1158491.3.1701_17_19.peg
   KEGG R00549; MetaNetX MNXR103429

5. FMN Adenylyltransferase, EC 2.7.7.2
   ATP + FMN + proton -> Flavin adenine dinucleotide oxidized + Diphosphate  (cytosol)
   Genes: 1158491.3.1701_17_19.peg
   Rhea 17240; KEGG R00161; MetaNetX MNXR95501

6. FMN reductase, EC 1.5.1.29
   FMN + proton + Nicotinamide adenine dinucleotide - reduced -> Reduced FMN + Nicotinamide adenine dinucleotide  (cytosol)
   Genes: U91_RS08155
   MetaNetX MNXR69003

7. diaminohydroxyphosphoribosylaminopryrimidine deaminase (25drapp), EC 3.5.4.26
   2,5-Diamino-6-(ribosylamino)-4-(3H)-pyrimidinone 5-phosphate + Water + proton -> 5-Amino-6-(5-phosphoribosylamino)uracil + Ammonium  (cytosol)
   Genes: 1158491.3.2244_2_5.peg

8. 5-amino-6-(5-phosphoribosylamino)uracil reductase, EC 1.1.1.193
   5-Amino-6-(5-phosphoribosylamino)uracil + proton + Nicotinamide adenine dinucleotide phosphate - reduced -> 5-Amino-6-(5-phosphoribitylamino)uracil + Nicotinamide adenine dinucleotide phosphate  (cytosol)
   Genes: 1158491.3.2244_2_5.peg
   MetaNetX MNXR745

9. pyrimidine phosphatase, EC 3.1.3.-
   5-Amino-6-(5-phosphoribitylamino)uracil + Water -> 4-(1-D-Ribitylamino)-5-aminouracil + hydrogenphosphate  (cytosol)
   Genes: 1158491.3.1399.peg
   MetaNetX MNXR4352

10. Ferroxidase, EC 1.16.3.1
   4 Fe2+ + 4 proton + O2 -> 4 Fe3+ + 2 Water  (cytosol)
   Genes: U91_RS17340
   MetaNetX MNXR2250

11. GTP cyclohydrolase II, EC 3.5.4.25
   GTP + 3 Water -> 2,5-Diamino-6-hydroxy-4-(5-phosphoribosylamino)-pyrimidine + Formate + 2 proton + Diphosphate  (cytosol)
   Genes: 1158491.3.2242_6.peg
   MetaNetX MNXR2835

12. diaminohydroxyphosphoribosylaminopyrimidine deaminase, EC 3.5.4.26
   2,5-Diamino-6-hydroxy-4-(5-phosphoribosylamino)-pyrimidine + Water + proton -> 5-Amino-6-(5-phosphoribosylamino)uracil + Ammonium  (cytosol)
   Genes: U91_RS15260 and U91_RS15260
   MetaNetX MNXR82287

13. GTP diphosphokinase, EC 2.7.6.5
   ATP + GTP -> AMP + Guanosine 3-diphosphate 5-triphosphate + proton  (cytosol)
   Genes: U91_RS14645 or (U91_RS11300 or U91_RS05545)
   MetaNetX MNXR69192

14. 5-Nucleotidase (dTMP), EC 3.1.3.35, 3.1.3.5, 3.1.3.89
   Water + NMN -> hydrogenphosphate + N-Ribosylnicotinamide  (cytosol)
   Genes: U91_RS06685
   MetaNetX MNXR15016

Genes: 1158491.3.2244_2_5.peg, 1158491.3.2242_6.peg, U91_RS15260, U91_RS17340, 1158491.3.1701_17_19.peg, U91_RS08155, U91_RS14645, U91_RS11300, U91_RS05545, U91_RS06685, 1158491.3.1399.peg, 1158491.3.2241_8.peg, 1158491.3.2243_10.peg